# Microbial metabolism in diverse environments - Candidatus Atelocyanobacterium thalassa
KEGG pathway cyu01120
Organism: Candidatus Atelocyanobacterium thalassa (Prokaryotes > Bacteria > Cyanobacteriota > Atelocyanobacterium)
Projected from a reference pathway through KEGG orthologs, so not all of it need apply to this organism.
Class: Pathway map

Pentose phosphate pathway, non-oxidative phase, fructose-6P => ribose-5P (module M00007, complete in this genome)
(1) D-Fructose 6-phosphate + D-Glyceraldehyde 3-phosphate <=> D-Erythrose 4-phosphate + D-Xylulose 5-phosphate (R01067, EC 2.2.1.1). Catalysed by transketolase: UCYN_07010.
(2) D-Erythrose 4-phosphate + D-Fructose 6-phosphate <=> Sedoheptulose 7-phosphate + D-Glyceraldehyde 3-phosphate. Sedoheptulose 7-phosphate + D-Glyceraldehyde 3-phosphate <=> D-Erythrose 4-phosphate + D-Fructose 6-phosphate (R08575, EC 2.2.1.2). Catalysed by transaldolase: UCYN_02110.
(3) Sedoheptulose 7-phosphate + D-Glyceraldehyde 3-phosphate <=> D-Ribose 5-phosphate + D-Xylulose 5-phosphate (R01641, EC 2.2.1.1). Catalysed by transketolase: UCYN_07010.
(4) D-Xylulose 5-phosphate <=> D-Ribulose 5-phosphate. D-Ribulose 5-phosphate <=> D-Xylulose 5-phosphate (R01529, EC 5.1.3.1). Catalysed by ribulose-phosphate 3-epimerase: UCYN_01930.
(5) D-Ribulose 5-phosphate <=> D-Ribose 5-phosphate. D-Ribose 5-phosphate <=> D-Ribulose 5-phosphate (R01056, EC 5.3.1.6). Catalysed by ribose 5-phosphate isomerase A: UCYN_09750.

Assimilatory sulfate reduction, sulfate => H2S (module M00176, complete in this genome)
(1) Sulfate <=> Adenylyl sulfate. ATP + Sulfate <=> Diphosphate + Adenylyl sulfate (R00529, EC 2.7.7.4). Catalysed by sulfate adenylyltransferase: UCYN_08060.
(2) Adenylyl sulfate <=> 3'-Phosphoadenylyl sulfate. ATP + Adenylyl sulfate <=> ADP + 3'-Phosphoadenylyl sulfate (R00509, EC 2.7.1.25). Catalysed by adenylylsulfate kinase: UCYN_07690.
(3) 3'-Phosphoadenylyl sulfate <=> Sulfite. Thioredoxin + 3'-Phosphoadenylyl sulfate <=> Thioredoxin disulfide + Sulfite + Adenosine 3',5'-bisphosphate (R02021, EC 1.8.4.8). Catalysed by phosphoadenosine phosphosulfate reductase: UCYN_09300.
(4) Sulfite <=> Hydrogen sulfide. Hydrogen sulfide + 6 Oxidized ferredoxin + 3 H2O <=> Sulfite + 6 Reduced ferredoxin + 6 H+ (R00859, EC 1.8.7.1). Catalysed by sulfite reductase (ferredoxin): UCYN_09870.

Pentose phosphate pathway (Pentose phosphate cycle) (module M00004, partly present)
(1) beta-D-Glucose 6-phosphate <=> D-Glucono-1,5-lactone 6-phosphate. beta-D-Glucose 6-phosphate + NADP+ <=> D-Glucono-1,5-lactone 6-phosphate + NADPH + H+ (R02736, EC 1.1.1.363, 1.1.1.49). Catalysed by glucose-6-phosphate 1-dehydrogenase: UCYN_11980. Alternatively: beta-D-Glucose 6-phosphate + NAD+ <=> D-Glucono-1,5-lactone 6-phosphate + NADH + H+ (R10907, EC 1.1.1.363). Catalysed by glucose-6-phosphate 1-dehydrogenase: UCYN_11980.
(2) D-Glucono-1,5-lactone 6-phosphate <=> 6-Phospho-D-gluconate. Reaction R02035. No gene is listed for this step.
(3) 6-Phospho-D-gluconate <=> D-Ribulose 5-phosphate. 6-Phospho-D-gluconate + NADP+ <=> D-Ribulose 5-phosphate + CO2 + NADPH + H+ (R01528, EC 1.1.1.44). Catalysed by 6-phosphogluconate dehydrogenase: UCYN_06970. Alternatively: 6-Phospho-D-gluconate + NAD+ <=> D-Ribulose 5-phosphate + CO2 + NADH + H+ (R10221, EC 1.1.1.343). Catalysed by 6-phosphogluconate dehydrogenase: UCYN_06970.
(4) D-Ribulose 5-phosphate <=> D-Xylulose 5-phosphate. Reaction R01529 (UCYN_01930), as in step 4 of module M00007.
(5) From the product of step 3: D-Ribulose 5-phosphate <=> D-Ribose 5-phosphate. Reaction R01056 (UCYN_09750), as in step 5 of module M00007.
(6) D-Ribose 5-phosphate + D-Xylulose 5-phosphate <=> Sedoheptulose 7-phosphate + D-Glyceraldehyde 3-phosphate. Reaction R01641 (UCYN_07010), as in step 3 of module M00007.
(7) Sedoheptulose 7-phosphate + D-Glyceraldehyde 3-phosphate <=> D-Erythrose 4-phosphate + D-Fructose 6-phosphate. Reaction R08575 (UCYN_02110), as in step 2 of module M00007.
(8) D-Erythrose 4-phosphate + D-Xylulose 5-phosphate <=> D-Fructose 6-phosphate + D-Glyceraldehyde 3-phosphate. Reaction R01067 (UCYN_07010), as in step 1 of module M00007.
(9) D-Fructose 6-phosphate <=> alpha-D-Glucose 6-phosphate. alpha-D-Glucose 6-phosphate <=> D-Fructose 6-phosphate (R13199, EC 5.3.1.9). Catalysed by glucose-6-phosphate isomerase: UCYN_03710.
(10) alpha-D-Glucose 6-phosphate <=> beta-D-Glucose 6-phosphate (R02739, EC 5.3.1.9). Catalysed by glucose-6-phosphate isomerase: UCYN_03710.

Reductive pentose phosphate cycle (Calvin cycle) (module M00165, partly present)
(1) CO2 + D-Ribulose 1,5-bisphosphate <=> 3-Phospho-D-glycerate. Reaction R00024. No gene is listed for this step.
(2) 3-Phospho-D-glycerate <=> 3-Phospho-D-glyceroyl phosphate. ATP + 3-Phospho-D-glycerate <=> ADP + 3-Phospho-D-glyceroyl phosphate (R01512, EC 2.7.2.3). Catalysed by phosphoglycerate kinase: UCYN_00250.
(3) 3-Phospho-D-glyceroyl phosphate <=> D-Glyceraldehyde 3-phosphate. D-Glyceraldehyde 3-phosphate + Orthophosphate + NAD+ <=> 3-Phospho-D-glyceroyl phosphate + NADH + H+ (R01061, EC 1.2.1.12). Catalysed by glyceraldehyde 3-phosphate dehydrogenase (phosphorylating): UCYN_00240.
(4) D-Glyceraldehyde 3-phosphate <=> Glycerone phosphate (R01015, EC 5.3.1.1). Catalysed by triosephosphate isomerase (TIM): UCYN_05380.
(5) D-Glyceraldehyde 3-phosphate + Glycerone phosphate <=> D-Fructose 1,6-bisphosphate. D-Fructose 1,6-bisphosphate <=> Glycerone phosphate + D-Glyceraldehyde 3-phosphate (R01068, EC 4.1.2.13). Catalysed by fructose-bisphosphate aldolase, class II: UCYN_03870.
(6) D-Fructose 1,6-bisphosphate <=> D-Fructose 6-phosphate. Reaction R00762. No gene is listed for this step.
(7) D-Fructose 6-phosphate + D-Glyceraldehyde 3-phosphate <=> D-Erythrose 4-phosphate + D-Xylulose 5-phosphate. Reaction R01067 (UCYN_07010), as in step 1 of module M00007.
(8) D-Erythrose 4-phosphate + Glycerone phosphate <=> Sedoheptulose 1,7-bisphosphate. Sedoheptulose 1,7-bisphosphate <=> Glycerone phosphate + D-Erythrose 4-phosphate (R01829, EC 4.1.2.13). Catalysed by fructose-bisphosphate aldolase, class II: UCYN_03870.
(9) From the product of step 7: D-Erythrose 4-phosphate + D-Fructose 6-phosphate <=> Sedoheptulose 7-phosphate + D-Glyceraldehyde 3-phosphate. Reaction R08575 (UCYN_02110), as in step 2 of module M00007.
(10) From the product of step 8: Sedoheptulose 1,7-bisphosphate <=> Sedoheptulose 7-phosphate. Reaction R01845. No gene is listed for this step.
(11) Sedoheptulose 7-phosphate + D-Glyceraldehyde 3-phosphate <=> D-Ribose 5-phosphate + D-Xylulose 5-phosphate. Reaction R01641 (UCYN_07010), as in step 3 of module M00007.
(12) D-Ribose 5-phosphate <=> D-Ribulose 5-phosphate. Reaction R01056 (UCYN_09750), as in step 5 of module M00007.
(13) From the product of step 11: D-Xylulose 5-phosphate <=> D-Ribulose 5-phosphate. Reaction R01529 (UCYN_01930), as in step 4 of module M00007.
(14) D-Ribulose 5-phosphate <=> D-Ribulose 1,5-bisphosphate. Reaction R01523. No gene is listed for this step.

Further reactions
Acetyl-CoA <=> Malonyl-CoA. ATP + Acetyl-CoA + HCO3- <=> ADP + Orthophosphate + Malonyl-CoA (R00742, EC 6.4.1.2). Catalysed by acetyl-CoA carboxylase, biotin carboxylase subunit: UCYN_04680; acetyl-CoA carboxylase carboxyl transferase subunit alpha: UCYN_06590; acetyl-CoA carboxylase carboxyl transferase subunit beta: UCYN_08530; acetyl-CoA carboxylase biotin carboxyl carrier protein: UCYN_00360.
(S)-2-Hydroxyglutarate <=> 2-Oxoglutarate. (S)-2-Hydroxyglutarate + Quinone <=> 2-Oxoglutarate + Hydroquinone (R12217, EC 1.1.5.13). Catalysed by (S)-2-hydroxyglutarate dehydrogenase: UCYN_12180.
Glycine <=> L-Serine. 5,10-Methylenetetrahydrofolate + Glycine + H2O <=> Tetrahydrofolate + L-Serine (R00945, EC 2.1.2.1). Catalysed by glycine hydroxymethyltransferase: UCYN_00480.
2-Phospho-D-glycerate <=> Phosphoenolpyruvate. 2-Phospho-D-glycerate <=> Phosphoenolpyruvate + H2O (R00658, EC 4.2.1.11). Catalysed by enolase 1/2/3: UCYN_06850.
5-Amino-6-(1-D-ribitylamino)uracil <=> 5-Amino-5-(4-hydroxybenzyl)-6-(D-ribitylimino)-5,6-dihydrouracil. 5-Amino-6-(1-D-ribitylamino)uracil + L-Tyrosine + S-Adenosyl-L-methionine <=> 5-Amino-5-(4-hydroxybenzyl)-6-(D-ribitylimino)-5,6-dihydrouracil + Iminoglycine + L-Methionine + 5'-Deoxyadenosine (R12161, EC 2.5.1.147). Catalysed by 5-amino-6-(D-ribitylamino)uracil---L-tyrosine 4-hydroxyphenyl transferase: UCYN_08790.
5-Amino-5-(4-hydroxybenzyl)-6-(D-ribitylimino)-5,6-dihydrouracil <=> 7,8-Didemethyl-8-hydroxy-5-deazariboflavin. 5-Amino-5-(4-hydroxybenzyl)-6-(D-ribitylimino)-5,6-dihydrouracil + S-Adenosyl-L-methionine <=> 7,8-Didemethyl-8-hydroxy-5-deazariboflavin + Ammonia + L-Methionine + 5'-Deoxyadenosine (R12162, EC 4.3.1.32). Catalysed by 7,8-didemethyl-8-hydroxy-5-deazariboflavin synthase: UCYN_10830.
L-Aspartate <=> 4-Phospho-L-aspartate. ATP + L-Aspartate <=> ADP + 4-Phospho-L-aspartate (R00480, EC 2.7.2.4). Catalysed by aspartate kinase: UCYN_09130.
4-Phospho-L-aspartate <=> L-Aspartate 4-semialdehyde. L-Aspartate 4-semialdehyde + Orthophosphate + NADP+ <=> 4-Phospho-L-aspartate + NADPH + H+ (R02291, EC 1.2.1.11). Catalysed by aspartate-semialdehyde dehydrogenase: UCYN_00340.
Acetaldehyde <=> Acetate. Acetaldehyde + NAD+ + H2O <=> Acetate + NADH + H+ (R00710, EC 1.2.1.3). Catalysed by aldehyde dehydrogenase (NAD+): UCYN_10920.
Acetylene <=> Ethylene. Acetylene + Reduced ferredoxin + 2 H+ + ATP + H2O <=> Ethylene + Oxidized ferredoxin + ADP + Orthophosphate (R05496, EC 1.18.6.1). Catalysed by nitrogenase molybdenum-iron protein alpha chain: UCYN_06150; nitrogenase iron protein NifH: UCYN_06140; nitrogenase molybdenum-iron protein beta chain: UCYN_06160.
Pyruvate <=> Phosphoenolpyruvate. ATP + Pyruvate <=> ADP + Phosphoenolpyruvate (R00200, EC 2.7.1.40). Catalysed by pyruvate kinase: UCYN_11750.
Pyruvate <=> Acetyl-CoA. Pyruvate + CoA + NAD+ <=> Acetyl-CoA + CO2 + NADH + H+ (R00209, EC 1.2.1.104). Catalysed by pyruvate dehydrogenase E1 component subunit alpha: UCYN_07650; pyruvate dehydrogenase E1 component subunit beta: UCYN_06700; dihydrolipoyl dehydrogenase: UCYN_04240; pyruvate dehydrogenase E2 component (dihydrolipoyllysine-residue acetyltransferase): UCYN_01790.
L-Glutamate <=> L-Glutamine. 2 L-Glutamate + 2 Oxidized ferredoxin <=> L-Glutamine + 2-Oxoglutarate + 2 Reduced ferredoxin + 2 H+ (R00021, EC 1.4.7.1). Catalysed by glutamate synthase (ferredoxin): UCYN_03690.
2-Oxoglutarate <=> Succinyl-CoA. 2-Oxoglutarate + CoA + NAD+ <=> Succinyl-CoA + CO2 + NADH + H+ (R08549, EC 1.2.1.105). Catalysed by dihydrolipoyl dehydrogenase: UCYN_04240.
L-Glutamate <=> L-Glutamyl-tRNA(Glu). tRNA(Glu) + L-Glutamate + ATP <=> L-Glutamyl-tRNA(Glu) + Diphosphate + AMP (R05578, EC 6.1.1.17). Catalysed by glutamyl-tRNA synthetase: UCYN_09200.
L-Glutamyl-tRNA(Glu) <=> (S)-4-Amino-5-oxopentanoate. L-Glutamyl-tRNA(Glu) + NADPH + H+ <=> (S)-4-Amino-5-oxopentanoate + tRNA(Glu) + NADP+ (R04109, EC 1.2.1.70). Catalysed by glutamyl-tRNA reductase: UCYN_09370.
(S)-4-Amino-5-oxopentanoate <=> 5-Aminolevulinate. 5-Aminolevulinate <=> (S)-4-Amino-5-oxopentanoate (R02272, EC 5.4.3.8). Catalysed by glutamate-1-semialdehyde 2,1-aminomutase: UCYN_05760.
5-Aminolevulinate <=> Porphobilinogen. 2 5-Aminolevulinate <=> Porphobilinogen + 2 H2O (R00036, EC 4.2.1.24). Catalysed by porphobilinogen synthase: UCYN_02330.
Porphobilinogen <=> Hydroxymethylbilane. 4 Porphobilinogen + H2O <=> Hydroxymethylbilane + 4 Ammonia (R00084, EC 2.5.1.61). Catalysed by hydroxymethylbilane synthase: UCYN_09770.
Hydroxymethylbilane <=> Uroporphyrinogen III. Hydroxymethylbilane <=> Uroporphyrinogen III + H2O (R03165, EC 4.2.1.75). Catalysed by uroporphyrinogen III methyltransferase / synthase: UCYN_09700.
Uroporphyrinogen III <=> Precorrin 2. 2 S-Adenosyl-L-methionine + Uroporphyrinogen III <=> 2 S-Adenosyl-L-homocysteine + Precorrin 2 (R03194, EC 2.1.1.107). Catalysed by uroporphyrin-III C-methyltransferase: UCYN_01840; uroporphyrinogen III methyltransferase / synthase: UCYN_09700.
3-Phospho-D-glycerate <=> 3-Phosphonooxypyruvate. 3-Phospho-D-glycerate + NAD+ <=> 3-Phosphonooxypyruvate + NADH + H+ (R01513, EC 1.1.1.95). Catalysed by D-3-phosphoglycerate dehydrogenase / 2-oxoglutarate reductase: UCYN_12720.
D-Ribose 5-phosphate <=> 5-Phospho-alpha-D-ribose 1-diphosphate. ATP + D-Ribose 5-phosphate <=> AMP + 5-Phospho-alpha-D-ribose 1-diphosphate (R01049, EC 2.7.6.1). Catalysed by ribose-phosphate pyrophosphokinase: UCYN_04270.
L-Serine <=> O-Acetyl-L-serine. L-Serine + Acetyl-CoA <=> O-Acetyl-L-serine + CoA (R00586, EC 2.3.1.30). Catalysed by serine O-acetyltransferase: UCYN_07710.
Hydrogen sulfide + O-Acetyl-L-serine <=> Acetate + L-Cysteine. O-Acetyl-L-serine + Hydrogen sulfide <=> L-Cysteine + Acetate (R00897, EC 2.5.1.47). Catalysed by cysteine synthase: UCYN_02390, UCYN_11830.
L-Serine <=> 5,10-Methylenetetrahydromethanopterin. L-Serine + 5,6,7,8-Tetrahydromethanopterin <=> 5,10-Methylenetetrahydromethanopterin + Glycine + H2O (R09099, EC 2.1.2.1). Catalysed by glycine hydroxymethyltransferase: UCYN_00480.
2-Phospho-D-glycerate <=> 3-Phospho-D-glycerate (R01518, EC 5.4.2.12). Catalysed by 2,3-bisphosphoglycerate-independent phosphoglycerate mutase: UCYN_00770.
alpha-D-Glucose 6-phosphate <=> beta-D-Fructose 6-phosphate (R02740, EC 5.3.1.9). Catalysed by glucose-6-phosphate isomerase: UCYN_03710.
4-Hydroxybenzoate <=> Phenol. 4-Hydroxybenzoate <=> Phenol + CO2 (R01238, EC 4.1.1.61). Catalysed by flavin prenyltransferase: UCYN_12190.
L-Aspartate 4-semialdehyde <=> (2S,4S)-4-Hydroxy-2,3,4,5-tetrahydrodipicolinate. L-Aspartate 4-semialdehyde + Pyruvate <=> (2S,4S)-4-Hydroxy-2,3,4,5-tetrahydrodipicolinate + H2O (R10147, EC 4.3.3.7). Catalysed by 4-hydroxy-tetrahydrodipicolinate synthase: UCYN_00330.
Ammonia <=> L-Glutamine. ATP + L-Glutamate + Ammonia <=> ADP + Orthophosphate + L-Glutamine (R00253, EC 6.3.1.2). Catalysed by glutamine synthetase: UCYN_11890.
3'-Phosphoadenylyl sulfate <=> Adenylyl sulfate. 3'-Phosphoadenylyl sulfate + H2O <=> Adenylyl sulfate + Orthophosphate (R00508, EC 3.1.3.7). Catalysed by 3'(2'), 5'-bisphosphate nucleotidase: UCYN_10150.
Nitrogen <=> Ammonia. 16 ATP + Nitrogen + 8 Reduced ferredoxin + 8 H+ + 16 H2O <=> 16 Orthophosphate + 16 ADP + 8 Oxidized ferredoxin + 2 Ammonia + Hydrogen (R05185, EC 1.18.6.1). Catalysed by nitrogenase molybdenum-iron protein alpha chain: UCYN_06150; nitrogenase iron protein NifH: UCYN_06140; nitrogenase molybdenum-iron protein beta chain: UCYN_06160.
UDP-glucose <=> UDP-glucuronate. UDP-glucose + H2O + 2 NAD+ <=> UDP-glucuronate + 2 NADH + 2 H+ (R00286, EC 1.1.1.22). Catalysed by UDPglucose 6-dehydrogenase: UCYN_11770.
D-Fructose 1-phosphate <=> Glycerone phosphate. D-Fructose 1-phosphate <=> Glycerone phosphate + D-Glyceraldehyde (R02568, EC 4.1.2.13). Catalysed by fructose-bisphosphate aldolase, class II: UCYN_03870.
beta-D-Glucose <=> beta-D-Glucose 6-phosphate. ATP + beta-D-Glucose <=> ADP + beta-D-Glucose 6-phosphate (R01600, EC 2.7.1.2). Catalysed by glucokinase: UCYN_02290; glucokinase: UCYN_02060.
alpha-D-Glucose <=> alpha-D-Glucose 6-phosphate. ATP + alpha-D-Glucose <=> ADP + alpha-D-Glucose 6-phosphate (R01786, EC 2.7.1.2). Catalysed by glucokinase: UCYN_02290; glucokinase: UCYN_02060.
D-Glucose 1-phosphate <=> alpha-D-Glucose 6-phosphate (R00959, EC 5.4.2.2). Catalysed by phosphoglucomutase: UCYN_00830.
Pyridoxamine <=> Pyridoxal. Pyridoxamine + H2O + Oxygen <=> Pyridoxal + Ammonia + Hydrogen peroxide (R01710, EC 1.4.3.5). Catalysed by pyridoxamine 5'-phosphate oxidase: UCYN_05900.
Pyridoxine <=> Pyridoxal. Pyridoxine + Oxygen <=> Pyridoxal + Hydrogen peroxide (R01711, EC 1.4.3.5). Catalysed by pyridoxamine 5'-phosphate oxidase: UCYN_05900.
L-Homoserine <=> O-Phospho-L-homoserine. ATP + L-Homoserine <=> ADP + O-Phospho-L-homoserine (R01771, EC 2.7.1.39). Catalysed by homoserine kinase: UCYN_09070.
L-Homoserine <=> L-Aspartate 4-semialdehyde. L-Homoserine + NAD+ <=> L-Aspartate 4-semialdehyde + NADH + H+ (R01773, EC 1.1.1.3). Catalysed by homoserine dehydrogenase: UCYN_03990.
L-Homoserine <=> L-Aspartate 4-semialdehyde. L-Homoserine + NADP+ <=> L-Aspartate 4-semialdehyde + NADPH + H+ (R01775, EC 1.1.1.3). Catalysed by homoserine dehydrogenase: UCYN_03990.
LL-2,6-Diaminoheptanedioate <=> meso-2,6-Diaminoheptanedioate (R02735, EC 5.1.1.7). Catalysed by diaminopimelate epimerase: UCYN_04980.
meso-2,6-Diaminoheptanedioate <=> L-Lysine. meso-2,6-Diaminoheptanedioate <=> L-Lysine + CO2 (R00451, EC 4.1.1.20). Catalysed by diaminopimelate decarboxylase: UCYN_03160.
2,3,4,5-Tetrahydrodipicolinate <=> (2S,4S)-4-Hydroxy-2,3,4,5-tetrahydrodipicolinate. 2,3,4,5-Tetrahydrodipicolinate + NAD+ + H2O <=> (2S,4S)-4-Hydroxy-2,3,4,5-tetrahydrodipicolinate + NADH + H+ (R04198, EC 1.17.1.8). Catalysed by 4-hydroxy-tetrahydrodipicolinate reductase: UCYN_12650.
2,3,4,5-Tetrahydrodipicolinate <=> (2S,4S)-4-Hydroxy-2,3,4,5-tetrahydrodipicolinate. 2,3,4,5-Tetrahydrodipicolinate + NADP+ + H2O <=> (2S,4S)-4-Hydroxy-2,3,4,5-tetrahydrodipicolinate + NADPH + H+ (R04199, EC 1.17.1.8). Catalysed by 4-hydroxy-tetrahydrodipicolinate reductase: UCYN_12650.
Chloroacetaldehyde <=> Chloroacetic acid. Chloroacetaldehyde + NAD+ + H2O <=> Chloroacetic acid + NADH + H+ (R05286, EC 1.2.1.3). Catalysed by aldehyde dehydrogenase (NAD+): UCYN_10920.
trans-3-Chloroallyl aldehyde <=> trans-3-Chloroacrylic acid. trans-3-Chloroallyl aldehyde + H2O <=> trans-3-Chloroacrylic acid + 2 H+ (R05237, EC 1.2.1.3). Catalysed by aldehyde dehydrogenase (NAD+): UCYN_10920.
cis-3-Chloroallyl aldehyde <=> cis-3-Chloroacrylic acid. cis-3-Chloroallyl aldehyde + H2O <=> cis-3-Chloroacrylic acid + 2 H+ (R05238, EC 1.2.1.3). Catalysed by aldehyde dehydrogenase (NAD+): UCYN_10920.
2,4-Diamino-6-nitrotoluene <=> 2,4-Diamino-6-hydroxylaminotoluene (R08034, EC 1.12.99.6). Catalysed by uptake hydrogenase small subunit: UCYN_00690; uptake hydrogenase large subunit: UCYN_00710.

Modules complete in this genome
Pentose phosphate pathway, non-oxidative phase, fructose-6P => ribose-5P (M00007)
Assimilatory sulfate reduction, sulfate => H2S (M00176)
Nitrogen fixation, nitrogen => ammonia (M00175)
